One subsystem of Path2Models BMID000000140435, a genome-scale metabolic model of Pseudomonas putida (strain F1 / ATCC 700007): 4 reactions and 12 genes.
The model assigns no subsystems; reactions are grouped by the KEGG pathway of their KEGG reaction, so a group may be only a fragment of its pathway. Arrows are two-way because the pipeline did not curate directions.

- (R)-3-hydroxybutanoate + NAD(+) <=> H(+) + NADH(2-) + acetoacetate in the intracellular. (R)-3-Hydroxybutanoate:NAD+ oxidoreductase (EC 1.1.1.30), encoded by Pput_2651 or MetaCyc_GI26_2699_MONOMER.
- acetoacetate + acetyl-CoA(4-) <=> (3S)-3-hydroxy-3-methylglutaryl-CoA(5-) in the intracellular. (S)-3-hydroxy-3-methylglutaryl-CoA acetoacetate-lyase (acetyl-CoA-forming) (EC 4.1.3.4), encoded by Pput_2234 or Pput_5024 or MetaCyc_GI26_2282_MONOMER.
- acetoacetate + succinyl-CoA(5-) <=> acetoacetyl-CoA(4-) + succinate(2-) in the intracellular. succinyl-CoA:acetoacetate CoA-transferase (EC 2.8.3.5), encoded by Pput_2593 or Pput_2594.
- CoA + acetoacetyl-CoA(4-) <=> 2 acetyl-CoA(4-) in the intracellular. Acetyl-CoA:acetyl-CoA C-acetyltransferase (EC 2.3.1.16, 2.3.1.9), encoded by Pput_0621 or Pput_2009 or Pput_3523 or Pput_3690 or Pput_4498.

Subsystem: Synthesis and degradation of ketone bodies